Glycine and Serine Metabolism in an organism or community that the file does not name
Subsystem of iEhep (maureencarey/paradigm), a genome-scale metabolic model of an organism or community that the file does not name. It holds 4 reactions.
The model file names no subsystems; reactions are grouped by the subsystem or pathway that their identifiers have in BiGG, VMH, KEGG or MetaCyc, so a group may be only a fragment of its pathway.

reaction | equation | compartment | EC | gene rule | PMID
GHMT2r: Glycine hydroxymethyltransferase, reversible | L-Serine + 5,6,7,8-Tetrahydrofolate => Glycine + H2O + 5,10-Methylenetetrahydrofolate | cytoplasm | 2.1.2.1 | - | -
LSERDHr: L-serine dehydrogenase | NADP+ + L-Serine => 2-Aminomalonate semialdehyde + H+ + NADPH | cytoplasm | 1.1.1.276 | - | -
PGCD: Phosphoglycerate dehydrogenase | 3-Phospho-D-glycerate + NAD+ => 3-Phosphohydroxypyruvate + H+ + NADH | cytoplasm | 1.1.1.95 | - | -
PSERT: Phosphoserine transaminase | 3-Phosphohydroxypyruvate + L-Glutamate => 2-Oxoglutarate + O-Phospho-L-serine | cytoplasm | 2.6.1.52 | - | -